One subsystem of KBase model GCF_000973725.1, a genome-scale metabolic model of Pontibacter korlensis: 3 reactions and 1 gene.
The model file names no subsystems; reactions are grouped by the subsystem or pathway that their identifiers have in BiGG, VMH, KEGG or MetaCyc, so a group may be only a fragment of its pathway.

reaction | equation | compartment | EC | gene rule | PMID
Geranylgeranyl-diphosphate:geranylgeranyl-diphosphate geranylgeranyltransferase | 2 Geranylgeranyl diphosphate => PPi + H+ + Prephytoene diphosphate | cytosol | 2.5.1.32, 2.5.1.99 | PKOR_RS22160 | -
prephytoene diphosphate:geranylgeranyl-diphosphate geranylgeranyltransferase | Prephytoene diphosphate => PPi + H+ + 15-cis-Phytoene | cytosol | 2.5.1.32 | PKOR_RS22160 | -
prephytoene diphosphate:geranylgeranyl-diphosphate geranylgeranyltransferase | Prephytoene diphosphate => PPi + H+ + Phytoene | cytosol | 2.5.1.32 | PKOR_RS22160 | -

Subsystem: Carotenoid biosynthesis